Pathway: Metabolic pathways - Streptococcus pneumoniae SPN994038 (serotype 3) (part 1 of 4)
KEGG pathway spnm01100
Organism: Streptococcus pneumoniae SPN994038 (serotype 3) (Prokaryotes > Bacteria > Bacilli > Streptococcus)
Genes are placed on KEGG's reference pathway by orthology. The organism may not use every step.
Class: Pathway map

[Fatty acid biosynthesis, elongation (module M00083, complete in this genome)]
1) Acetyl-[acyl-carrier protein] + Malonyl-[acyl-carrier protein] <=> Acetoacetyl-[acp]. Acetyl-[acyl-carrier protein] + Malonyl-[acyl-carrier protein] <=> Acetoacetyl-[acp] + CO2 + Acyl-carrier protein (R04355, EC 2.3.1.179). Catalysed by 3-oxoacyl-[acyl-carrier-protein] synthase II: fabF (SPN994038_04020).
2) Acetoacetyl-[acp] <=> (3R)-3-Hydroxybutanoyl-[acyl-carrier protein]. (3R)-3-Hydroxybutanoyl-[acyl-carrier protein] + NADP+ <=> Acetoacetyl-[acp] + NADPH + H+ (R04533, EC 1.1.1.100). Catalysed by 3-oxoacyl-[acyl-carrier protein] reductase: fabG (SPN994038_04010), SPN994038_07080.
3) (3R)-3-Hydroxybutanoyl-[acyl-carrier protein] <=> But-2-enoyl-[acyl-carrier protein]. (3R)-3-Hydroxybutanoyl-[acyl-carrier protein] <=> But-2-enoyl-[acyl-carrier protein] + H2O (R04428, EC 4.2.1.59). Catalysed by 3-hydroxyacyl-[acyl-carrier-protein] dehydratase: fabZ (SPN994038_04040).
4) But-2-enoyl-[acyl-carrier protein] <=> Butyryl-[acp]. Butyryl-[acp] + NAD+ <=> But-2-enoyl-[acyl-carrier protein] + NADH + H+ (R04429, EC 1.3.1.9). Catalysed by enoyl-[acyl-carrier protein] reductase II: fabK (SPN994038_03990).
5) Butyryl-[acp] + Malonyl-[acyl-carrier protein] <=> 3-Oxohexanoyl-[acp]. Butyryl-[acp] + Malonyl-[acyl-carrier protein] <=> 3-Oxohexanoyl-[acp] + CO2 + Acyl-carrier protein (R04952, EC 2.3.1.179). Catalysed by 3-oxoacyl-[acyl-carrier-protein] synthase II: fabF.
6) 3-Oxohexanoyl-[acp] <=> (3R)-3-Hydroxyhexanoyl-[acyl-carrier protein]. (3R)-3-Hydroxyhexanoyl-[acyl-carrier protein] + NADP+ <=> 3-Oxohexanoyl-[acp] + NADPH + H+ (R04953, EC 1.1.1.100). Catalysed by 3-oxoacyl-[acyl-carrier protein] reductase: fabG, SPN994038_07080.
7) (3R)-3-Hydroxyhexanoyl-[acyl-carrier protein] <=> trans-Hex-2-enoyl-[acp]. (3R)-3-Hydroxyhexanoyl-[acyl-carrier protein] <=> trans-Hex-2-enoyl-[acp] + H2O (R04954, EC 4.2.1.59). Catalysed by 3-hydroxyacyl-[acyl-carrier-protein] dehydratase: fabZ.
8) trans-Hex-2-enoyl-[acp] <=> Hexanoyl-[acp]. Hexanoyl-[acp] + NAD+ <=> trans-Hex-2-enoyl-[acp] + NADH + H+ (R04955, EC 1.3.1.9). Catalysed by enoyl-[acyl-carrier protein] reductase II: fabK.
9) Hexanoyl-[acp] + Malonyl-[acyl-carrier protein] <=> 3-Oxooctanoyl-[acp]. Hexanoyl-[acp] + Malonyl-[acyl-carrier protein] <=> 3-Oxooctanoyl-[acp] + CO2 + Acyl-carrier protein (R04957, EC 2.3.1.179). Catalysed by 3-oxoacyl-[acyl-carrier-protein] synthase II: fabF.
10) 3-Oxooctanoyl-[acp] <=> (3R)-3-Hydroxyoctanoyl-[acyl-carrier protein]. (3R)-3-Hydroxyoctanoyl-[acyl-carrier protein] + NADP+ <=> 3-Oxooctanoyl-[acp] + NADPH + H+ (R04536, EC 1.1.1.100). Catalysed by 3-oxoacyl-[acyl-carrier protein] reductase: fabG, SPN994038_07080.
11) (3R)-3-Hydroxyoctanoyl-[acyl-carrier protein] <=> trans-Oct-2-enoyl-[acp]. (3R)-3-Hydroxyoctanoyl-[acyl-carrier protein] <=> trans-Oct-2-enoyl-[acp] + H2O (R04537, EC 4.2.1.59). Catalysed by 3-hydroxyacyl-[acyl-carrier-protein] dehydratase: fabZ.
12) trans-Oct-2-enoyl-[acp] <=> Octanoyl-[acp]. Octanoyl-[acp] + NAD+ <=> trans-Oct-2-enoyl-[acp] + NADH + H+ (R04958, EC 1.3.1.9). Catalysed by enoyl-[acyl-carrier protein] reductase II: fabK.
13) Octanoyl-[acp] + Malonyl-[acyl-carrier protein] <=> 3-Oxodecanoyl-[acp]. Octanoyl-[acp] + Malonyl-[acyl-carrier protein] <=> 3-Oxodecanoyl-[acp] + CO2 + Acyl-carrier protein (R04960, EC 2.3.1.179). Catalysed by 3-oxoacyl-[acyl-carrier-protein] synthase II: fabF.
14) 3-Oxodecanoyl-[acp] <=> (3R)-3-Hydroxydecanoyl-[acyl-carrier protein]. (3R)-3-Hydroxydecanoyl-[acyl-carrier protein] + NADP+ <=> 3-Oxodecanoyl-[acp] + NADPH (R04534, EC 1.1.1.100). Catalysed by 3-oxoacyl-[acyl-carrier protein] reductase: fabG, SPN994038_07080.
15) (3R)-3-Hydroxydecanoyl-[acyl-carrier protein] <=> trans-Dec-2-enoyl-[acp]. (3R)-3-Hydroxydecanoyl-[acyl-carrier protein] <=> trans-Dec-2-enoyl-[acp] + H2O (R04535, EC 4.2.1.59). Catalysed by 3-hydroxyacyl-[acyl-carrier-protein] dehydratase: fabZ.
16) trans-Dec-2-enoyl-[acp] <=> Decanoyl-[acp]. Decanoyl-[acp] + NAD+ <=> trans-Dec-2-enoyl-[acp] + NADH + H+ (R04961, EC 1.3.1.9). Catalysed by enoyl-[acyl-carrier protein] reductase II: fabK.
17) Decanoyl-[acp] + Malonyl-[acyl-carrier protein] <=> 3-Oxododecanoyl-[acp]. Decanoyl-[acp] + Malonyl-[acyl-carrier protein] <=> 3-Oxododecanoyl-[acp] + CO2 + Acyl-carrier protein (R04963, EC 2.3.1.179). Catalysed by 3-oxoacyl-[acyl-carrier-protein] synthase II: fabF.
18) 3-Oxododecanoyl-[acp] <=> (3R)-3-Hydroxydodecanoyl-[acyl-carrier protein]. (3R)-3-Hydroxydodecanoyl-[acyl-carrier protein] + NADP+ <=> 3-Oxododecanoyl-[acp] + NADPH + H+ (R04964, EC 1.1.1.100). Catalysed by 3-oxoacyl-[acyl-carrier protein] reductase: fabG, SPN994038_07080.
19) (3R)-3-Hydroxydodecanoyl-[acyl-carrier protein] <=> trans-Dodec-2-enoyl-[acp]. (3R)-3-Hydroxydodecanoyl-[acyl-carrier protein] <=> trans-Dodec-2-enoyl-[acp] + H2O (R04965, EC 4.2.1.59). Catalysed by 3-hydroxyacyl-[acyl-carrier-protein] dehydratase: fabZ.
20) trans-Dodec-2-enoyl-[acp] <=> Dodecanoyl-[acyl-carrier protein]. Dodecanoyl-[acyl-carrier protein] + NAD+ <=> trans-Dodec-2-enoyl-[acp] + NADH + H+ (R04724, EC 1.3.1.9). Catalysed by enoyl-[acyl-carrier protein] reductase II: fabK.
21) Dodecanoyl-[acyl-carrier protein] + Malonyl-[acyl-carrier protein] <=> 3-Oxotetradecanoyl-[acp]. Dodecanoyl-[acyl-carrier protein] + Malonyl-[acyl-carrier protein] <=> 3-Oxotetradecanoyl-[acp] + CO2 + Acyl-carrier protein (R04726, EC 2.3.1.179). Catalysed by 3-oxoacyl-[acyl-carrier-protein] synthase II: fabF.
22) 3-Oxotetradecanoyl-[acp] <=> (3R)-3-Hydroxytetradecanoyl-[acyl-carrier protein]. (3R)-3-Hydroxytetradecanoyl-[acyl-carrier protein] + NADP+ <=> 3-Oxotetradecanoyl-[acp] + NADPH + H+ (R04566, EC 1.1.1.100). Catalysed by 3-oxoacyl-[acyl-carrier protein] reductase: fabG, SPN994038_07080.
23) (3R)-3-Hydroxytetradecanoyl-[acyl-carrier protein] <=> trans-Tetradec-2-enoyl-[acp]. (3R)-3-Hydroxytetradecanoyl-[acyl-carrier protein] <=> trans-Tetradec-2-enoyl-[acp] + H2O (R04568, EC 4.2.1.59). Catalysed by 3-hydroxyacyl-[acyl-carrier-protein] dehydratase: fabZ.
24) trans-Tetradec-2-enoyl-[acp] <=> Tetradecanoyl-[acp]. Tetradecanoyl-[acp] + NAD+ <=> trans-Tetradec-2-enoyl-[acp] + NADH + H+ (R04966, EC 1.3.1.9). Catalysed by enoyl-[acyl-carrier protein] reductase II: fabK.
25) Tetradecanoyl-[acp] + Malonyl-[acyl-carrier protein] <=> 3-Oxohexadecanoyl-[acp]. Tetradecanoyl-[acp] + Malonyl-[acyl-carrier protein] <=> 3-Oxohexadecanoyl-[acp] + CO2 + Acyl-carrier protein (R04968, EC 2.3.1.179). Catalysed by 3-oxoacyl-[acyl-carrier-protein] synthase II: fabF.
26) 3-Oxohexadecanoyl-[acp] <=> (3R)-3-Hydroxypalmitoyl-[acyl-carrier protein]. (3R)-3-Hydroxypalmitoyl-[acyl-carrier protein] + NADP+ <=> 3-Oxohexadecanoyl-[acp] + NADPH + H+ (R04543, EC 1.1.1.100). Catalysed by 3-oxoacyl-[acyl-carrier protein] reductase: fabG, SPN994038_07080.
27) (3R)-3-Hydroxypalmitoyl-[acyl-carrier protein] <=> trans-Hexadec-2-enoyl-[acp]. (3R)-3-Hydroxypalmitoyl-[acyl-carrier protein] <=> trans-Hexadec-2-enoyl-[acp] + H2O (R04544, EC 4.2.1.59). Catalysed by 3-hydroxyacyl-[acyl-carrier-protein] dehydratase: fabZ.
28) trans-Hexadec-2-enoyl-[acp] <=> Hexadecanoyl-[acp]. Hexadecanoyl-[acp] + NAD+ <=> trans-Hexadec-2-enoyl-[acp] + NADH + H+ (R04969, EC 1.3.1.9). Catalysed by enoyl-[acyl-carrier protein] reductase II: fabK.

[Valine/isoleucine biosynthesis, pyruvate => valine / 2-oxobutanoate => isoleucine (module M00019, complete in this genome)]
1) Pyruvate <=> (S)-2-Acetolactate. (S)-2-Acetolactate + CO2 <=> 2 Pyruvate (R00226, EC 2.2.1.6). Catalysed by acetolactate synthase I/II/III large subunit: alsS (SPN994038_04220); acetolactate synthase I/III small subunit: ilvH (SPN994038_04230).
2) (S)-2-Acetolactate <=> 3-Hydroxy-3-methyl-2-oxobutanoic acid (R05071, EC 1.1.1.86). Catalysed by ketol-acid reductoisomerase: ilvC (SPN994038_04240).
3) 3-Hydroxy-3-methyl-2-oxobutanoic acid => (R)-2,3-Dihydroxy-3-methylbutanoate. (R)-2,3-Dihydroxy-3-methylbutanoate + NADP+ <=> 3-Hydroxy-3-methyl-2-oxobutanoic acid + NADPH + H+ (R04440, EC 1.1.1.86). Catalysed by ketol-acid reductoisomerase: ilvC.
Alternative to steps 2-3: (S)-2-Acetolactate => (R)-2,3-Dihydroxy-3-methylbutanoate. (R)-2,3-Dihydroxy-3-methylbutanoate + NADP+ <=> (S)-2-Acetolactate + NADPH + H+ (R04439, EC 1.1.1.86). Catalysed by ketol-acid reductoisomerase: ilvC.
4) (R)-2,3-Dihydroxy-3-methylbutanoate <=> 3-Methyl-2-oxobutanoic acid. (R)-2,3-Dihydroxy-3-methylbutanoate <=> 3-Methyl-2-oxobutanoic acid + H2O (R04441, EC 4.2.1.9). Catalysed by dihydroxy-acid dehydratase: ilvD (SPN994038_18710).
5) 3-Methyl-2-oxobutanoic acid <=> L-Valine. L-Valine + 2-Oxoglutarate <=> 3-Methyl-2-oxobutanoic acid + L-Glutamate (R01214, EC 2.6.1.42). Catalysed by branched-chain amino acid aminotransferase: SPN994038_07560, SPN994038_09450.
6) New starting compound: 2-Oxobutanoate <=> (S)-2-Aceto-2-hydroxybutanoate. Pyruvate + 2-Oxobutanoate <=> (S)-2-Aceto-2-hydroxybutanoate + CO2 (R08648, EC 2.2.1.6). Catalysed by acetolactate synthase I/II/III large subunit: alsS; acetolactate synthase I/III small subunit: ilvH.
7) (S)-2-Aceto-2-hydroxybutanoate <=> (R)-3-Hydroxy-3-methyl-2-oxopentanoate (R05069, EC 1.1.1.86). Catalysed by ketol-acid reductoisomerase: ilvC.
8) (R)-3-Hydroxy-3-methyl-2-oxopentanoate => (R)-2,3-Dihydroxy-3-methylpentanoate. (R)-2,3-Dihydroxy-3-methylpentanoate + NADP+ <=> (R)-3-Hydroxy-3-methyl-2-oxopentanoate + NADPH + H+ (R05068, EC 1.1.1.86). Catalysed by ketol-acid reductoisomerase: ilvC.
9) (R)-2,3-Dihydroxy-3-methylpentanoate <=> (S)-3-Methyl-2-oxopentanoic acid. (R)-2,3-Dihydroxy-3-methylpentanoate <=> (S)-3-Methyl-2-oxopentanoic acid + H2O (R05070, EC 4.2.1.9). Catalysed by dihydroxy-acid dehydratase: ilvD.
10) (S)-3-Methyl-2-oxopentanoic acid <=> L-Isoleucine. L-Isoleucine + 2-Oxoglutarate <=> (S)-3-Methyl-2-oxopentanoic acid + L-Glutamate (R02199, EC 2.6.1.42). Catalysed by branched-chain amino acid aminotransferase: SPN994038_07560, SPN994038_09450.

[De novo purine biosynthesis, PRPP + glutamine => IMP (module M00048, complete in this genome)]
1) 5-Phospho-alpha-D-ribose 1-diphosphate + L-Glutamine <=> 5-Phosphoribosylamine. 5-Phosphoribosylamine + Diphosphate + L-Glutamate <=> L-Glutamine + 5-Phospho-alpha-D-ribose 1-diphosphate + H2O (R01072, EC 2.4.2.14). Catalysed by amidophosphoribosyltransferase: purF (SPN994038_00910).
2) 5-Phosphoribosylamine <=> 5'-Phosphoribosylglycinamide. ATP + 5-Phosphoribosylamine + Glycine <=> ADP + Orthophosphate + 5'-Phosphoribosylglycinamide (R04144, EC 6.3.4.13). Catalysed by phosphoribosylamine---glycine ligase: purD (SPN994038_00960).
3) 5'-Phosphoribosylglycinamide <=> 5'-Phosphoribosyl-N-formylglycinamide. 10-Formyltetrahydrofolate + 5'-Phosphoribosylglycinamide <=> Tetrahydrofolate + 5'-Phosphoribosyl-N-formylglycinamide (R04325, EC 2.1.2.2). Catalysed by phosphoribosylglycinamide formyltransferase 1: purN (SPN994038_00930).
4) 5'-Phosphoribosyl-N-formylglycinamide <=> 2-(Formamido)-N1-(5'-phosphoribosyl)acetamidine. ATP + 5'-Phosphoribosyl-N-formylglycinamide + L-Glutamine + H2O <=> ADP + Orthophosphate + 2-(Formamido)-N1-(5'-phosphoribosyl)acetamidine + L-Glutamate (R04463, EC 6.3.5.3). Catalysed by phosphoribosylformylglycinamidine synthase: SPN994038_00900.
5) 2-(Formamido)-N1-(5'-phosphoribosyl)acetamidine <=> Aminoimidazole ribotide. ATP + 2-(Formamido)-N1-(5'-phosphoribosyl)acetamidine <=> ADP + Orthophosphate + Aminoimidazole ribotide (R04208, EC 6.3.3.1). Catalysed by phosphoribosylformylglycinamidine cyclo-ligase: purM (SPN994038_00920).
6) Aminoimidazole ribotide <=> 5-Carboxyamino-1-(5-phospho-D-ribosyl)imidazole. ATP + Aminoimidazole ribotide + HCO3- <=> ADP + Orthophosphate + 5-Carboxyamino-1-(5-phospho-D-ribosyl)imidazole (R07404, EC 6.3.4.18). Catalysed by 5-(carboxyamino)imidazole ribonucleotide synthase: purK (SPN994038_00980).
7) 5-Carboxyamino-1-(5-phospho-D-ribosyl)imidazole <=> 1-(5-Phospho-D-ribosyl)-5-amino-4-imidazolecarboxylate (R07405, EC 5.4.99.18). Catalysed by 5-(carboxyamino)imidazole ribonucleotide mutase: purE (SPN994038_00970).
8) 1-(5-Phospho-D-ribosyl)-5-amino-4-imidazolecarboxylate <=> 1-(5'-Phosphoribosyl)-5-amino-4-(N-succinocarboxamide)-imidazole. ATP + 1-(5-Phospho-D-ribosyl)-5-amino-4-imidazolecarboxylate + L-Aspartate <=> ADP + Orthophosphate + 1-(5'-Phosphoribosyl)-5-amino-4-(N-succinocarboxamide)-imidazole (R04591, EC 6.3.2.6). Catalysed by phosphoribosylaminoimidazole-succinocarboxamide synthase: purC (SPN994038_00890).
9) 1-(5'-Phosphoribosyl)-5-amino-4-(N-succinocarboxamide)-imidazole <=> 1-(5'-Phosphoribosyl)-5-amino-4-imidazolecarboxamide. 1-(5'-Phosphoribosyl)-5-amino-4-(N-succinocarboxamide)-imidazole <=> Fumarate + 1-(5'-Phosphoribosyl)-5-amino-4-imidazolecarboxamide (R04559, EC 4.3.2.2). Catalysed by adenylosuccinate lyase: purB (SPN994038_01000).
10) 1-(5'-Phosphoribosyl)-5-amino-4-imidazolecarboxamide <=> 1-(5'-Phosphoribosyl)-5-formamido-4-imidazolecarboxamide. 10-Formyltetrahydrofolate + 1-(5'-Phosphoribosyl)-5-amino-4-imidazolecarboxamide <=> Tetrahydrofolate + 1-(5'-Phosphoribosyl)-5-formamido-4-imidazolecarboxamide (R04560, EC 2.1.2.3). Catalysed by phosphoribosylaminoimidazolecarboxamide formyltransferase / IMP cyclohydrolase: purH (SPN994038_00950).
11) 1-(5'-Phosphoribosyl)-5-formamido-4-imidazolecarboxamide <=> IMP. IMP + H2O <=> 1-(5'-Phosphoribosyl)-5-formamido-4-imidazolecarboxamide (R01127, EC 3.5.4.10). Catalysed by phosphoribosylaminoimidazolecarboxamide formyltransferase / IMP cyclohydrolase: purH.

[Glycolysis (Embden-Meyerhof pathway), glucose => pyruvate (module M00001, complete in this genome)]
1) alpha-D-Glucose <=> alpha-D-Glucose 6-phosphate. ATP + alpha-D-Glucose <=> ADP + alpha-D-Glucose 6-phosphate (R01786, EC 2.7.1.2). Catalysed by glucokinase: glkA (SPN994038_06030).
2) alpha-D-Glucose 6-phosphate <=> D-Fructose 6-phosphate (R13199, EC 5.3.1.9). Catalysed by glucose-6-phosphate isomerase: pgi (SPN994038_18190).
3) D-Fructose 6-phosphate <=> D-Fructose 1,6-bisphosphate. ATP + D-Fructose 6-phosphate <=> ADP + D-Fructose 1,6-bisphosphate (R00756, EC 2.7.1.11). Catalysed by 6-phosphofructokinase 1: pfk (SPN994038_07930).
4) D-Fructose 1,6-bisphosphate <=> Glycerone phosphate + D-Glyceraldehyde 3-phosphate (R01068, EC 4.1.2.13). Catalysed by fructose-bisphosphate aldolase, class II: fba (SPN994038_05430).
5) Glycerone phosphate <=> D-Glyceraldehyde 3-phosphate. D-Glyceraldehyde 3-phosphate <=> Glycerone phosphate (R01015, EC 5.3.1.1). Catalysed by triosephosphate isomerase (TIM): tpi (SPN994038_13710).
6) D-Glyceraldehyde 3-phosphate <=> 3-Phospho-D-glyceroyl phosphate. D-Glyceraldehyde 3-phosphate + Orthophosphate + NAD+ <=> 3-Phospho-D-glyceroyl phosphate + NADH + H+ (R01061, EC 1.2.1.12). Catalysed by glyceraldehyde 3-phosphate dehydrogenase (phosphorylating): plr (SPN994038_17640).
7) 3-Phospho-D-glyceroyl phosphate <=> 3-Phospho-D-glycerate. ATP + 3-Phospho-D-glycerate <=> ADP + 3-Phospho-D-glyceroyl phosphate (R01512, EC 2.7.2.3). Catalysed by phosphoglycerate kinase: pgk (SPN994038_04540).
8) 3-Phospho-D-glycerate <=> 2-Phospho-D-glycerate. 2-Phospho-D-glycerate <=> 3-Phospho-D-glycerate (R01518, EC 5.4.2.11). Catalysed by 2,3-bisphosphoglycerate-dependent phosphoglycerate mutase: gpmA (SPN994038_14400).
9) 2-Phospho-D-glycerate <=> Phosphoenolpyruvate. 2-Phospho-D-glycerate <=> Phosphoenolpyruvate + H2O (R00658, EC 4.2.1.11). Catalysed by enolase 1/2/3: SPN994038_09440, eno (SPN994038_10220).
10) Phosphoenolpyruvate <=> Pyruvate. ATP + Pyruvate <=> ADP + Phosphoenolpyruvate (R00200, EC 2.7.1.40). Catalysed by pyruvate kinase: pyk (SPN994038_07940).

[Riboflavin biosynthesis, plants and bacteria, GTP => riboflavin/FMN/FAD (module M00125, complete in this genome)]
1) GTP <=> 2,5-Diamino-6-(5-phospho-D-ribosylamino)pyrimidin-4(3H)-one. GTP + 4 H2O <=> Formate + 2,5-Diamino-6-(5-phospho-D-ribosylamino)pyrimidin-4(3H)-one + 2 Orthophosphate (R00425, EC 3.5.4.25). Catalysed by 3,4-dihydroxy 2-butanone 4-phosphate synthase / GTP cyclohydrolase II: ribA (SPN994038_02000).
2) 2,5-Diamino-6-(5-phospho-D-ribosylamino)pyrimidin-4(3H)-one <=> 5-Amino-6-(5'-phosphoribosylamino)uracil. 2,5-Diamino-6-(5-phospho-D-ribosylamino)pyrimidin-4(3H)-one + H2O <=> 5-Amino-6-(5'-phosphoribosylamino)uracil + Ammonia (R03459, EC 3.5.4.26). Catalysed by diaminohydroxyphosphoribosylaminopyrimidine deaminase / 5-amino-6-(5-phosphoribosylamino)uracil reductase: ribD (SPN994038_02020).
3) 5-Amino-6-(5'-phosphoribosylamino)uracil <=> 5-Amino-6-(5'-phospho-D-ribitylamino)uracil. 5-Amino-6-(5'-phospho-D-ribitylamino)uracil + NADP+ <=> 5-Amino-6-(5'-phosphoribosylamino)uracil + NADPH + H+ (R03458, EC 1.1.1.193). Catalysed by diaminohydroxyphosphoribosylaminopyrimidine deaminase / 5-amino-6-(5-phosphoribosylamino)uracil reductase: ribD.
4) 5-Amino-6-(5'-phospho-D-ribitylamino)uracil <=> 5-Amino-6-(1-D-ribitylamino)uracil. 5-Amino-6-(5'-phospho-D-ribitylamino)uracil + H2O <=> 5-Amino-6-(1-D-ribitylamino)uracil + Orthophosphate (R07280, EC 3.1.3.104). Catalysed by 5-amino-6-(5-phospho-D-ribitylamino)uracil phosphatase: SPN994038_02980.
5) New starting compound: D-Ribulose 5-phosphate <=> L-3,4-Dihydroxybutan-2-one 4-phosphate. D-Ribulose 5-phosphate <=> L-3,4-Dihydroxybutan-2-one 4-phosphate + Formate (R07281, EC 4.1.99.12). Catalysed by 3,4-dihydroxy 2-butanone 4-phosphate synthase / GTP cyclohydrolase II: ribA.
6) 5-Amino-6-(1-D-ribitylamino)uracil + L-3,4-Dihydroxybutan-2-one 4-phosphate <=> 6,7-Dimethyl-8-(D-ribityl)lumazine. 5-Amino-6-(1-D-ribitylamino)uracil + L-3,4-Dihydroxybutan-2-one 4-phosphate <=> 6,7-Dimethyl-8-(D-ribityl)lumazine + 2 H2O + Orthophosphate (R04457, EC 2.5.1.78). Catalysed by 6,7-dimethyl-8-ribityllumazine synthase: ribH (SPN994038_01990).
7) 6,7-Dimethyl-8-(D-ribityl)lumazine <=> Riboflavin. 2 6,7-Dimethyl-8-(D-ribityl)lumazine <=> Riboflavin + 5-Amino-6-(1-D-ribitylamino)uracil (R00066, EC 2.5.1.9). Catalysed by riboflavin synthase: ribE (SPN994038_02010).
8) Riboflavin <=> FMN. ATP + Riboflavin <=> ADP + FMN (R00549, EC 2.7.1.26). Catalysed by riboflavin kinase / FMN adenylyltransferase: ribC (SPN994038_10050).
9) FMN <=> FAD. ATP + FMN <=> Diphosphate + FAD (R00161, EC 2.7.7.2). Catalysed by riboflavin kinase / FMN adenylyltransferase: ribC.

[Methionine biosynthesis, aspartate => homoserine => methionine (module M00017, complete in this genome)]
1) L-Aspartate <=> 4-Phospho-L-aspartate. ATP + L-Aspartate <=> ADP + 4-Phospho-L-aspartate (R00480, EC 2.7.2.4). Catalysed by aspartate kinase: SPN994038_03940.
2) 4-Phospho-L-aspartate <=> L-Aspartate 4-semialdehyde. L-Aspartate 4-semialdehyde + Orthophosphate + NADP+ <=> 4-Phospho-L-aspartate + NADPH + H+ (R02291, EC 1.2.1.11). Catalysed by aspartate-semialdehyde dehydrogenase: asd (SPN994038_09020).
3) L-Aspartate 4-semialdehyde <=> L-Homoserine. L-Homoserine + NAD+ <=> L-Aspartate 4-semialdehyde + NADH + H+ (R01773, EC 1.1.1.3). Catalysed by homoserine dehydrogenase: hom (SPN994038_11810). Alternatively: L-Homoserine + NADP+ <=> L-Aspartate 4-semialdehyde + NADPH + H+ (R01775, EC 1.1.1.3). Catalysed by homoserine dehydrogenase: hom.
4) L-Homoserine <=> O-Succinyl-L-homoserine. Succinyl-CoA + L-Homoserine <=> CoA + O-Succinyl-L-homoserine (R01777, EC 2.3.1.46). Catalysed by homoserine O-succinyltransferase/O-acetyltransferase: metA (SPN994038_13730).
5) O-Succinyl-L-homoserine <=> L-Cystathionine. O-Succinyl-L-homoserine + L-Cysteine <=> L-Cystathionine + Succinate (R03260, EC 2.5.1.48). Catalysed by cystathionine gamma-synthase: SPN994038_13250.
6) From the product of step 3: L-Homoserine <=> O-Phospho-L-homoserine. ATP + L-Homoserine <=> ADP + O-Phospho-L-homoserine (R01771, EC 2.7.1.39). Catalysed by homoserine kinase: thrB (SPN994038_11800).
7) O-Phospho-L-homoserine <=> L-Cystathionine. Reaction R13363. No gene is listed for this step.
8) L-Cystathionine <=> L-Homocysteine. L-Cystathionine + H2O <=> L-Homocysteine + Ammonia + Pyruvate (R01286, EC 4.4.1.13). Catalysed by cysteine-S-conjugate beta-lyase: SPN994038_13240.
9) L-Homocysteine <=> L-Methionine. 5-Methyltetrahydropteroyltri-L-glutamate + L-Homocysteine <=> Tetrahydropteroyltri-L-glutamate + L-Methionine (R04405, EC 2.1.1.14). Catalysed by 5-methyltetrahydropteroyltriglutamate--homocysteine methyltransferase: metE (SPN994038_05280).

[Deoxyribonucleotide biosynthesis, ADP/GDP/CDP/UDP => dATP/dGTP/dCTP/dUTP (module M00053, complete in this genome)]
1) ADP <=> dADP. dADP + Thioredoxin disulfide + H2O <=> Thioredoxin + ADP (R02017, EC 1.17.4.1). Catalysed by ribonucleoside-diphosphate reductase alpha chain: SPN994038_10490; ribonucleoside-diphosphate reductase beta chain: SPN994038_10500.
2) dADP <=> dATP. ATP + dADP <=> ADP + dATP (R01137, EC 2.7.4.6). Catalysed by nucleoside-diphosphate kinase: ndk (SPN994038_17120).
3) New starting compound: GDP <=> dGDP. dGDP + Thioredoxin disulfide + H2O <=> GDP + Thioredoxin (R02019, EC 1.17.4.1). Catalysed by ribonucleoside-diphosphate reductase alpha chain: SPN994038_10490; ribonucleoside-diphosphate reductase beta chain: SPN994038_10500.
4) dGDP <=> dGTP. ATP + dGDP <=> ADP + dGTP (R01857, EC 2.7.4.6). Catalysed by nucleoside-diphosphate kinase: ndk.
5) New starting compound: CDP <=> dCDP. dCDP + Thioredoxin disulfide + H2O <=> Thioredoxin + CDP (R02024, EC 1.17.4.1). Catalysed by ribonucleoside-diphosphate reductase alpha chain: SPN994038_10490; ribonucleoside-diphosphate reductase beta chain: SPN994038_10500.
6) dCDP <=> dCTP. ATP + dCDP <=> ADP + dCTP (R02326, EC 2.7.4.6). Catalysed by nucleoside-diphosphate kinase: ndk.
7) New starting compound: UDP <=> dUDP. dUDP + Thioredoxin disulfide + H2O <=> Thioredoxin + UDP (R02018, EC 1.17.4.1). Catalysed by ribonucleoside-diphosphate reductase alpha chain: SPN994038_10490; ribonucleoside-diphosphate reductase beta chain: SPN994038_10500.
8) dUDP <=> dUTP. ATP + dUDP <=> ADP + dUTP (R02331, EC 2.7.4.6). Catalysed by nucleoside-diphosphate kinase: ndk.

[UDP-MurNAc biosynthesis, Fru-6P => UDP-MurNAc (module M00995, complete in this genome)]
1) D-Fructose 6-phosphate <=> D-Glucosamine 6-phosphate. L-Glutamine + D-Fructose 6-phosphate <=> L-Glutamate + D-Glucosamine 6-phosphate (R00768, EC 2.6.1.16). Catalysed by glutamine---fructose-6-phosphate transaminase (isomerizing): glmS (SPN994038_02800).
2) D-Glucosamine 6-phosphate <=> alpha-D-Glucosamine 1-phosphate. alpha-D-Glucosamine 1-phosphate <=> D-Glucosamine 6-phosphate (R02060, EC 5.4.2.10). Catalysed by phosphoglucosamine mutase: SPN994038_13570.
3) alpha-D-Glucosamine 1-phosphate <=> N-Acetyl-alpha-D-glucosamine 1-phosphate. Acetyl-CoA + alpha-D-Glucosamine 1-phosphate <=> CoA + N-Acetyl-alpha-D-glucosamine 1-phosphate (R05332, EC 2.3.1.157). Catalysed by bifunctional UDP-N-acetylglucosamine pyrophosphorylase / glucosamine-1-phosphate N-acetyltransferase: gcaD (SPN994038_08780).
4) N-Acetyl-alpha-D-glucosamine 1-phosphate <=> UDP-N-acetyl-alpha-D-glucosamine. UTP + N-Acetyl-alpha-D-glucosamine 1-phosphate <=> Diphosphate + UDP-N-acetyl-alpha-D-glucosamine (R00416, EC 2.7.7.23). Catalysed by bifunctional UDP-N-acetylglucosamine pyrophosphorylase / glucosamine-1-phosphate N-acetyltransferase: gcaD.
5) UDP-N-acetyl-alpha-D-glucosamine <=> UDP-N-acetyl-3-(1-carboxyvinyl)-D-glucosamine. Phosphoenolpyruvate + UDP-N-acetyl-alpha-D-glucosamine <=> UDP-N-acetyl-3-(1-carboxyvinyl)-D-glucosamine + Orthophosphate (R00660, EC 2.5.1.7). Catalysed by UDP-N-acetylglucosamine 1-carboxyvinyltransferase: murZ (SPN994038_09810), murA1 (SPN994038_17180).
6) UDP-N-acetyl-3-(1-carboxyvinyl)-D-glucosamine <=> UDP-N-acetylmuramate. UDP-N-acetylmuramate + NAD+ <=> UDP-N-acetyl-3-(1-carboxyvinyl)-D-glucosamine + NADH + H+ (R03191, EC 1.3.1.98). Catalysed by UDP-N-acetylmuramate dehydrogenase: murB (SPN994038_12100). Alternatively: UDP-N-acetylmuramate + NADP+ <=> UDP-N-acetyl-3-(1-carboxyvinyl)-D-glucosamine + NADPH + H+ (R03192, EC 1.3.1.98). Catalysed by UDP-N-acetylmuramate dehydrogenase: murB.

[Tryptophan biosynthesis, chorismate => tryptophan (module M00023, complete in this genome)]
1) Chorismate <=> Anthranilate. Chorismate + Ammonia <=> Anthranilate + Pyruvate + H2O (R00985, EC 4.1.3.27). Catalysed by anthranilate synthase component I: trpE (SPN994038_15910); anthranilate synthase component II: trpG (SPN994038_15900). Alternatively: Chorismate + L-Glutamine <=> Anthranilate + Pyruvate + L-Glutamate (R00986, EC 4.1.3.27). Catalysed by anthranilate synthase component I: trpE; anthranilate synthase component II: trpG.
2) Anthranilate <=> N-(5-Phospho-D-ribosyl)anthranilate. N-(5-Phospho-D-ribosyl)anthranilate + Diphosphate <=> Anthranilate + 5-Phospho-alpha-D-ribose 1-diphosphate (R01073, EC 2.4.2.18). Catalysed by anthranilate phosphoribosyltransferase: trpD (SPN994038_15890).
3) N-(5-Phospho-D-ribosyl)anthranilate <=> 1-(2-Carboxyphenylamino)-1-deoxy-D-ribulose 5-phosphate (R03509, EC 5.3.1.24). Catalysed by phosphoribosylanthranilate isomerase: trpF (SPN994038_15870).
4) 1-(2-Carboxyphenylamino)-1-deoxy-D-ribulose 5-phosphate <=> Indoleglycerol phosphate. 1-(2-Carboxyphenylamino)-1-deoxy-D-ribulose 5-phosphate <=> Indoleglycerol phosphate + CO2 + H2O (R03508, EC 4.1.1.48). Catalysed by indole-3-glycerol phosphate synthase: trpC (SPN994038_15880).
5) Indoleglycerol phosphate <=> L-Tryptophan. L-Serine + Indoleglycerol phosphate <=> L-Tryptophan + D-Glyceraldehyde 3-phosphate + H2O (R02722, EC 4.2.1.20). Catalysed by tryptophan synthase alpha chain: trpA (SPN994038_15850); tryptophan synthase beta chain: trpB (SPN994038_15860).

[Pyrimidine deoxyribonucleotide biosynthesis, UDP => dTTP (module M00938, complete in this genome)]
1) UDP <=> dUDP. Reaction R02018 (SPN994038_10490, SPN994038_10500), as in step 7 of module M00053.
2) dUDP <=> dUTP. Reaction R02331 (ndk), as in step 8 of module M00053.
3) dUTP <=> dUMP. dUTP + H2O <=> dUMP + Diphosphate (R02100, EC 3.6.1.23). Catalysed by dUTP diphosphatase: SPN994038_00680.
4) dUMP <=> dTMP. dUMP + 5,10-Methylenetetrahydrofolate <=> Dihydrofolate + dTMP (R02101, EC 2.1.1.45). Catalysed by thymidylate synthase: thyA (SPN994038_06040).
5) dTMP <=> dTDP. ATP + dTMP <=> ADP + dTDP (R02094, EC 2.7.4.9). Catalysed by dTMP kinase: tmk (SPN994038_08260).
6) dTDP <=> dTTP. ATP + dTDP <=> ADP + dTTP (R02093, EC 2.7.4.6). Catalysed by nucleoside-diphosphate kinase: ndk.

[Guanine ribonucleotide biosynthesis, IMP => GDP,GTP (module M00050, complete in this genome)]
1) IMP <=> Xanthosine 5'-phosphate. IMP + NAD+ + H2O <=> Xanthosine 5'-phosphate + NADH + H+ (R01130, EC 1.1.1.205). Catalysed by IMP dehydrogenase: guaB (SPN994038_19620).
2) Xanthosine 5'-phosphate <=> GMP. ATP + Xanthosine 5'-phosphate + Ammonia <=> AMP + Diphosphate + GMP (R01230, EC 6.3.5.2). Catalysed by GMP synthase (glutamine-hydrolysing): guaA (SPN994038_12590). Alternatively: ATP + Xanthosine 5'-phosphate + L-Glutamine + H2O <=> AMP + Diphosphate + GMP + L-Glutamate (R01231, EC 6.3.5.2). Catalysed by GMP synthase (glutamine-hydrolysing): guaA.
3) GMP <=> GDP. ATP + GMP <=> ADP + GDP (R00332, EC 2.7.4.8). Catalysed by guanylate kinase: gmk (SPN994038_15160).
4) GDP <=> GTP. ATP + GDP <=> ADP + GTP (R00330, EC 2.7.4.6). Catalysed by nucleoside-diphosphate kinase: ndk.

[Pyrimidine ribonucleotide biosynthesis, UMP => UDP/UTP,CDP/CTP (module M00052, complete in this genome)]
1) UMP <=> UDP. ATP + UMP <=> ADP + UDP (R00158, EC 2.7.4.22). Catalysed by uridylate kinase: pyrH (SPN994038_08350).
2) UDP <=> UTP. ATP + UDP <=> ADP + UTP (R00156, EC 2.7.4.6). Catalysed by nucleoside-diphosphate kinase: ndk.
3) UTP <=> CTP. ATP + UTP + Ammonia <=> ADP + Orthophosphate + CTP (R00571, EC 6.3.4.2). Catalysed by CTP synthase: pyrG (SPN994038_04510). Alternatively: ATP + UTP + L-Glutamine + H2O <=> ADP + Orthophosphate + CTP + L-Glutamate (R00573, EC 6.3.4.2). Catalysed by CTP synthase: pyrG.
4) CTP <=> CDP. ATP + CDP <=> ADP + CTP (R00570, EC 2.7.4.6). Catalysed by nucleoside-diphosphate kinase: ndk.

[Pentose phosphate pathway, oxidative phase, glucose-6P => ribulose-5P (module M00006, complete in this genome)]
1) beta-D-Glucose 6-phosphate <=> D-Glucono-1,5-lactone 6-phosphate. beta-D-Glucose 6-phosphate + NADP+ <=> D-Glucono-1,5-lactone 6-phosphate + NADPH + H+ (R02736, EC 1.1.1.363, 1.1.1.49). Catalysed by glucose-6-phosphate 1-dehydrogenase: zwf (SPN994038_11010). Alternatively: beta-D-Glucose 6-phosphate + NAD+ <=> D-Glucono-1,5-lactone 6-phosphate + NADH + H+ (R10907, EC 1.1.1.363). Catalysed by glucose-6-phosphate 1-dehydrogenase: zwf.
2) D-Glucono-1,5-lactone 6-phosphate <=> 6-Phospho-D-gluconate. D-Glucono-1,5-lactone 6-phosphate + H2O <=> 6-Phospho-D-gluconate (R02035, EC 3.1.1.31). Catalysed by 6-phosphogluconolactonase: SPN994038_13060.
3) 6-Phospho-D-gluconate <=> D-Ribulose 5-phosphate. 6-Phospho-D-gluconate + NADP+ <=> D-Ribulose 5-phosphate + CO2 + NADPH + H+ (R01528, EC 1.1.1.44). Catalysed by 6-phosphogluconate dehydrogenase: gnd (SPN994038_03650). Alternatively: 6-Phospho-D-gluconate + NAD+ <=> D-Ribulose 5-phosphate + CO2 + NADH + H+ (R10221, EC 1.1.1.343). Catalysed by 6-phosphogluconate dehydrogenase: gnd.

[Ascorbate degradation, ascorbate => D-xylulose-5P (module M00550, complete in this genome)]
1) Ascorbate <=> L-Ascorbate 6-phosphate. Protein N(pi)-phospho-L-histidine + Ascorbate <=> Protein histidine + L-Ascorbate 6-phosphate (R07671, EC 2.7.1.194). Catalysed by ascorbate PTS system EIIA or EIIAB component: SPN994038_17860; ascorbate PTS system EIIB component: SPN994038_17870, SPN994038_18750; ascorbate PTS system EIIC component: SPN994038_17880, SPN994038_18740.
2) L-Ascorbate 6-phosphate <=> 3-Dehydro-L-gulonate 6-phosphate. L-Ascorbate 6-phosphate + H2O <=> 3-Dehydro-L-gulonate 6-phosphate (R07677, EC 3.1.1.-). Catalysed by L-ascorbate 6-phosphate lactonase: SPN994038_17810.
3) 3-Dehydro-L-gulonate 6-phosphate <=> L-Xylulose 5-phosphate. 3-Dehydro-L-gulonate 6-phosphate + H+ <=> L-Xylulose 5-phosphate + CO2 (R07125, EC 4.1.1.85). Catalysed by 3-dehydro-L-gulonate-6-phosphate decarboxylase: SPN994038_17850.
4) L-Xylulose 5-phosphate <=> L-Ribulose 5-phosphate. L-Ribulose 5-phosphate <=> L-Xylulose 5-phosphate (R03244, EC 5.1.3.22). Catalysed by L-ribulose-5-phosphate 3-epimerase: SPN994038_17840.
5) L-Ribulose 5-phosphate <=> D-Xylulose 5-phosphate (R05850, EC 5.1.3.4). Catalysed by L-ribulose-5-phosphate 4-epimerase: SPN994038_17830.

[Adenine ribonucleotide biosynthesis, IMP => ADP,ATP (module M00049, complete in this genome)]
1) IMP <=> N6-(1,2-Dicarboxyethyl)-AMP. GTP + IMP + L-Aspartate <=> GDP + Orthophosphate + N6-(1,2-Dicarboxyethyl)-AMP (R01135, EC 6.3.4.4). Catalysed by adenylosuccinate synthase: purA (SPN994038_00170).
2) N6-(1,2-Dicarboxyethyl)-AMP <=> AMP. N6-(1,2-Dicarboxyethyl)-AMP <=> Fumarate + AMP (R01083, EC 4.3.2.2). Catalysed by adenylosuccinate lyase: purB.
3) AMP <=> ADP. ATP + AMP <=> 2 ADP (R00127, EC 2.7.4.3). Catalysed by adenylate kinase: adk (SPN994038_02470).
4) ADP <=> ATP. ATP + NDP <=> ADP + Nucleoside triphosphate (R00331, EC 2.7.4.6). Catalysed by nucleoside-diphosphate kinase: ndk.

[C1-unit interconversion, prokaryotes (module M00140, complete in this genome)]
1) Tetrahydrofolate <=> 5,10-Methylenetetrahydrofolate. 5,10-Methylenetetrahydrofolate + Glycine + H2O <=> Tetrahydrofolate + L-Serine (R00945, EC 2.1.2.1). Catalysed by glycine hydroxymethyltransferase: glyA (SPN994038_09110).
2) 5,10-Methylenetetrahydrofolate <=> 5,10-Methenyltetrahydrofolate. 5,10-Methylenetetrahydrofolate + NADP+ <=> 5,10-Methenyltetrahydrofolate + NADPH (R01220, EC 1.5.1.5). Catalysed by methylenetetrahydrofolate dehydrogenase (NADP+) / methenyltetrahydrofolate cyclohydrolase: folD (SPN994038_07300).
3) 5,10-Methenyltetrahydrofolate <=> 10-Formyltetrahydrofolate. 5,10-Methenyltetrahydrofolate + H2O <=> 10-Formyltetrahydrofolate + H+ (R01655, EC 3.5.4.9). Catalysed by methylenetetrahydrofolate dehydrogenase (NADP+) / methenyltetrahydrofolate cyclohydrolase: folD.
4) 10-Formyltetrahydrofolate <=> Tetrahydrofolate. Tetrahydrofolate + Formate + ATP <=> ADP + Orthophosphate + 10-Formyltetrahydrofolate (R00943, EC 6.3.4.3). Catalysed by formate--tetrahydrofolate ligase: fhs1 (SPN994038_10880).

[Coenzyme A biosynthesis, pantothenate => CoA (module M00120, complete in this genome)]
1) Pantothenate <=> D-4'-Phosphopantothenate. ATP + Pantothenate <=> ADP + D-4'-Phosphopantothenate (R03018, EC 2.7.1.33). Catalysed by type I pantothenate kinase: coaA (SPN994038_07400).
2) D-4'-Phosphopantothenate <=> (R)-4'-Phosphopantothenoyl-L-cysteine. CTP + D-4'-Phosphopantothenate + L-Cysteine <=> CMP + Diphosphate + (R)-4'-Phosphopantothenoyl-L-cysteine (R04231, EC 6.3.2.5). Catalysed by phosphopantothenate---cysteine ligase (CTP): dpfB (SPN994038_10890).
3) (R)-4'-Phosphopantothenoyl-L-cysteine <=> Pantetheine 4'-phosphate. (R)-4'-Phosphopantothenoyl-L-cysteine <=> Pantetheine 4'-phosphate + CO2 (R03269, EC 4.1.1.36). Catalysed by phosphopantothenoylcysteine decarboxylase: coaC (SPN994038_10900).
4) Pantetheine 4'-phosphate <=> Dephospho-CoA. ATP + Pantetheine 4'-phosphate <=> Diphosphate + Dephospho-CoA (R03035, EC 2.7.7.3). Catalysed by pantetheine-phosphate adenylyltransferase: coaD (SPN994038_17210).
5) Dephospho-CoA <=> CoA. ATP + Dephospho-CoA <=> ADP + CoA (R00130, EC 2.7.1.24). Catalysed by dephospho-CoA kinase: coaE (SPN994038_08600).

[Galactose degradation, Leloir pathway, galactose => alpha-D-glucose-1P (module M00632, complete in this genome)]
1) D-Galactose <=> alpha-D-Galactose (R10619, EC 5.1.3.3). Catalysed by aldose 1-epimerase: SPN994038_01090.
